UDP-N-acetylmuramoyl-pentapeptide biosynthesis III (meso-diaminopimelate containing) in an organism or community that the file does not name
Subsystem of output_orthofinder_from_LF82 (PaulineGHG/aucomana), a genome-scale metabolic model of an organism or community that the file does not name. It holds 4 reactions and 5 genes.

1. D-alanine--D-alanine ligase B
   2 D-alanine + ATP -> H+ + D-alanyl-D-alanine + phosphate + ADP  (cytosol)
   Genes: (UTI89_C0398) or (UTI89_C0101)

2. UDP-N-acetylmuramoyl-L-alanyl-D-glutamyl-meso-2,6-diaminopimelate ligase
   UDP-N-acetyl-α-D-muramoyl-L-alanyl-γ-D-glutamyl-meso-2,6-diaminopimelate + ATP + D-alanyl-D-alanine -> H+ + UDP-N-acetyl-α-D-muramoyl-L-alanyl-γ-D-glutamyl-meso-2,6-diaminopimeloyl-D-alanyl-D-alanine + phosphate + ADP  (cytosol)
   Genes: UTI89_C0095

3. UDP-N-acetylmuramate--L-alanine ligase
   L-alanine + ATP + UDP-N-acetyl-α-D-muramate -> H+ + UDP-N-acetyl-α-D-muramoyl-L-alanine + phosphate + ADP  (cytosol)
   Genes: UTI89_C0100

4. UDP-N-acetylglucosamine 1-carboxyvinyltransferase
   UDP-N-acetyl-α-D-glucosamine + phosphoenolpyruvate -> UDP-N-acetyl-α-D-glucosamine-enolpyruvate + phosphate  (cytosol)
   Genes: UTI89_C3623